Ecoli.tcds.top3.gramNegN.cim8.manual (NoraBeier/cAAMsGEMs_of_SIHUMIx): Alternate Carbon Metabolism (part 1 of 2)
Organism: an organism or community that the file does not name
203 reactions and 232 genes.
The model file names no subsystems; reactions are grouped by the subsystem or pathway that their identifiers have in BiGG, VMH, KEGG or MetaCyc, so a group may be only a fragment of its pathway.

1. 3-hydroxycinnamate hydroxylase, EC 1.14.13.127
   3-hydroxycinnamic acid + H+ + NADH + O2 => 2,3-dihydroxicinnamic acid + H2O + NAD+  (cytosol)
   Genes: lcl_U00096_3_prot_AAC73450_1_340

2. 2,3-dihydroxycinnamate 1,2-dioxygenase, EC 1.13.11.16
   2,3-dihydroxicinnamic acid + O2 => H+ + 2-hydroxy-6-ketononatrienedioate  (cytosol)
   Genes: lcl_U00096_3_prot_AAC73451_1_341

3. 2-hydroxy-6-ketononotrienedioate hydrolase, EC 3.7.1.14
   H2O + 2-hydroxy-6-ketononatrienedioate => Fumarate + H+ + 2-Oxopent-4-enoate  (cytosol)
   Genes: lcl_U00096_3_prot_AAC73452_3_342

4. 2-oxopent-4-enoate hydratase, EC 4.2.1.80
   H2O + 2-Oxopent-4-enoate => 4-Hydroxy-2-oxopentanoate  (cytosol)
   Genes: lcl_U00096_3_prot_AAC73453_2_343

5. 4-hydroxy-2-oxopentanoate aldolase, EC 4.1.2.n4, 4.1.3.39
   4-Hydroxy-2-oxopentanoate => Acetaldehyde + Pyruvate  (cytosol)
   Genes: lcl_U00096_3_prot_AAC73455_1_345

6. Aldehyde dehydrogenase (acetaldehyde, NAD), EC 1.2.1.3, 1.2.1.5
   Acetaldehyde + H2O + NAD+ => Acetate + 2 H+ + NADH  (cytosol)
   Genes: lcl_U00096_3_prot_AAC74382_1_1283

7. Aldehyde dehydrogenase (acetaldehyde, NADP), EC 1.2.1.-, 1.2.1.4, 1.2.1.5
   Acetaldehyde + H2O + NADP+ => Acetate + 2 H+ + NADPH  (cytosol)
   Genes: lcl_U00096_3_prot_AAC73595_1_485 or lcl_U00096_3_prot_AAC76039_1_2947 or lcl_U00096_3_prot_AAC76047_1_2953 or lcl_U00096_3_prot_AAC76612_2_3519 or lcl_U00096_3_prot_AAC77226_2_4173

8. 2-dehydro-3-deoxy-D-arabinonate Aldolase
   2-dehydro-3-deoxy-D-arabinonate <=> Glycolaldehyde + Pyruvate  (cytosol)
   Genes: lcl_U00096_3_prot_AAC73371_2_260 or lcl_U00096_3_prot_AAC77254_2_4195

9. 2-dehydro-3-deoxy-6-phosphogalactonate aldolase, EC 4.1.2.21, 4.1.2.55
   2-Dehydro-3-deoxy-D-galactonate 6-phosphate <=> Glyceraldehyde 3-phosphate + Pyruvate  (cytosol)
   Genes: lcl_U00096_3_prot_AAT48198_1_3631

10. Glyceraldehyde-3-phosphate phosphatase
   Glyceraldehyde 3-phosphate + H2O => D-Glyceraldehyde + Phosphate  (cytosol)
   Genes: lcl_U00096_3_prot_AAC74797_1_1716

11. Alcohol dehydrogenase (glycerol), EC 1.1.1.21, 1.1.1.72
   D-Glyceraldehyde + H+ + NADH <=> Glycerol + NAD+  (cytosol)
   Genes: lcl_U00096_3_prot_AAC73459_1_349 or lcl_U00096_3_prot_AAC74323_1_1214 or lcl_U00096_3_prot_AAC74551_2_1461

12. Glycerol dehydrogenase, EC 1.1.1.6
   Glycerol + NAD+ => Dihydroxyacetone + H+ + NADH  (cytosol)
   Genes: lcl_U00096_3_prot_AAC73700_1_591 or lcl_U00096_3_prot_AAC76927_2_3865

13. Dihydroxyacetone phosphotransferase, EC 2.7.1.121
   Dihydroxyacetone + Phosphoenolpyruvate => Dihydroxyacetone phosphate + Pyruvate  (cytosol)
   Genes: lcl_U00096_3_prot_AAT48236_1_3867 or (lcl_U00096_3_prot_AAC75442_1_2359 and lcl_U00096_3_prot_AAC75468_1_2385) or (lcl_U00096_3_prot_AAC74282_4_1172 and lcl_U00096_3_prot_AAC74283_1_1173 and lcl_U00096_3_prot_AAC74284_2_1174 and lcl_U00096_3_prot_AAC75468_1_2385 and lcl_U00096_3_prot_AAC75469_1_2386)

14. Alkaline phosphatase, EC 3.1.3.1, 3.1.3.2
   Dihydroxyacetone phosphate + H2O => Dihydroxyacetone + Phosphate  (cytosol)
   Genes: lcl_U00096_3_prot_AAC75737_1_2648

15. L-fuculose 1-phosphate aldolase, EC 4.1.2.17
   L-Fuculose 1-phosphate <=> Dihydroxyacetone phosphate + L-Lactaldehyde  (cytosol)
   Genes: lcl_U00096_3_prot_AAC75780_1_2691 or lcl_U00096_3_prot_AAC75842_1_2753

16. Glycerol-3-phosphate dehydrogenase (NADP), EC 1.1.1.94
   Glycerol 3-phosphate + NADP+ <=> Dihydroxyacetone phosphate + H+ + NADPH  (cytosol)
   Genes: lcl_U00096_3_prot_AAC76632_1_3540

17. Rhamnulose-1-phosphate aldolase, EC 4.1.2.19
   L-Rhamnulose 1-phosphate <=> Dihydroxyacetone phosphate + L-Lactaldehyde  (cytosol)
   Genes: lcl_U00096_3_prot_AAC76884_1_3823

18. Tagatose-bisphosphate aldolase, EC 4.1.2.40
   D-Tagatose 1,6-biphosphate <=> Dihydroxyacetone phosphate + Glyceraldehyde 3-phosphate  (cytosol)
   Genes: (lcl_U00096_3_prot_AAC75156_1_2072 and lcl_U00096_3_prot_AAC75157_2_2073) or (lcl_U00096_3_prot_AAC76166_1_3071 and lcl_U00096_3_prot_AAC76171_1_3074)

19. Lactaldehyde dehydrogenase, EC 1.2.1.22
   H2O + L-Lactaldehyde + NAD+ => 2 H+ + L-Lactate + NADH  (cytosol)
   Genes: lcl_U00096_3_prot_AAC74497_1_1401

20. Lacaldehyde reductase (S-propane-1,2-diol forming), EC 1.1.1.77
   H+ + L-Lactaldehyde + NADH <=> (S)-Propane-1,2-diol + NAD+  (cytosol)
   Genes: lcl_U00096_3_prot_AAC75841_2_2752

21. Lacaldehyde reductase (S-propane-1,2-diol forming)
   H+ + L-Lactaldehyde + NADPH => (S)-Propane-1,2-diol + NADP+  (cytosol)
   Genes: lcl_U00096_3_prot_AAC73428_1_319

22. Methylisocitrate lyase, EC 4.1.3.30
   Methylisocitrate <=> Pyruvate + Succinate  (cytosol)
   Genes: lcl_U00096_3_prot_AAC73434_1_325

23. Propanoyl-CoA: succinate CoA-transferase, EC 2.8.3.1
   Propanoyl-CoA + Succinate => Propionate (n-C3:0) + Succinyl-CoA  (cytosol)
   Genes: lcl_U00096_3_prot_AAC75957_1_2864

24. Acetate-CoA ligase (ADP-forming), EC 6.2.1.13
   ATP + CoA + Propionate (n-C3:0) => ADP + Phosphate + Propanoyl-CoA  (cytosol)
   Genes: lcl_U00096_3_prot_AAC73438_1_328 or lcl_U00096_3_prot_AAC77039_1_3977

25. 2-methylcitrate synthase, EC 2.3.3.5
   H2O + Oxaloacetate + Propanoyl-CoA => 2-Methylcitrate + CoA + H+  (cytosol)
   Genes: lcl_U00096_3_prot_AAC73436_1_326

26. 2-methylcitrate dehydratase, EC 4.2.1.79
   2-Methylcitrate => Cis-2-Methylaconitate + H2O  (cytosol)
   Genes: lcl_U00096_3_prot_AAC73437_1_327

27. 2-methylisocitrate dehydratase, EC 4.2.1.99
   Cis-2-Methylaconitate + H2O <=> Methylisocitrate  (cytosol)
   Genes: lcl_U00096_3_prot_AAC73229_1_118 or lcl_U00096_3_prot_AAC73858_2_744

28. Propanoyl-CoA:NADP+ 2-oxidoreductase, EC 1.3.1.-, 1.3.1.84
   NADP+ + Propanoyl-CoA <=> H+ + NADPH + Propenoyl-CoA  (cytosol)
   Genes: lcl_U00096_3_prot_AAC76285_1_3188

29. Phosphate acetyltransferase, EC 2.3.1.222, 2.3.1.8
   Phosphate + Propanoyl-CoA => CoA + Propanoyl phosphate  (cytosol)
   Genes: lcl_U00096_3_prot_AAC75357_1_2273

30. Propionate kinase, EC 2.7.2.15
   ADP + Propanoyl phosphate <=> ATP + Propionate (n-C3:0)  (cytosol)
   Genes: lcl_U00096_3_prot_AAC75356_1_2272 or lcl_U00096_3_prot_AAC76150_2_3056

31. Methylmalonyl-CoA mutase
   Succinyl-CoA => (S)-Methylmalonyl-CoA  (cytosol)
   Genes: lcl_U00096_3_prot_AAC75954_1_2861

32. Methylmalonyl-CoA decarboxylase, EC 4.1.1.41, 4.1.1.9
   H+ + (S)-Methylmalonyl-CoA => CO2 + Propanoyl-CoA  (cytosol)
   Genes: lcl_U00096_3_prot_AAC75956_2_2863

33. Methylmalonyl-CoA epimerase, EC 5.1.99.1
   (R)-Methylmalonyl-CoA <=> (S)-Methylmalonyl-CoA  (cytosol)

34. Methylmalonyl-CoA mutase, EC 5.4.99.2
   Succinyl-CoA => (R)-Methylmalonyl-CoA  (cytosol)
   Genes: lcl_U00096_3_prot_AAC75954_1_2861

35. Glycerol kinase, EC 2.7.1.30
   ATP + Glycerol => ADP + Glycerol 3-phosphate + H+  (cytosol)
   Genes: lcl_U00096_3_prot_AAC76908_1_3846

36. Glycerol-3-phosphatase, EC 3.1.3.2, 3.1.3.21
   Glycerol 3-phosphate + H2O => Glycerol + Phosphate  (cytosol)
   Genes: lcl_U00096_3_prot_AAC73769_1_654 or lcl_U00096_3_prot_AAC73909_1_797

37. 3-(3-hydroxy-phenyl)propionate hydroxylase, EC 1.14.13.127
   3-(3-hydroxy-phenyl)propionate + H+ + NADH + O2 => 3-(2,3-Dihydroxyphenyl)propanoate + H2O + NAD+  (cytosol)
   Genes: lcl_U00096_3_prot_AAC73450_1_340

38. 2,3-dihydroxypheylpropionate 1,2-dioxygenase, EC 1.13.11.16
   3-(2,3-Dihydroxyphenyl)propanoate + O2 => H+ + 2-Hydroxy-6-oxonona-2,4-diene-1,9-dioate  (cytosol)
   Genes: lcl_U00096_3_prot_AAC73451_1_341

39. 2-hydroxy-6-ketonona-2,4-dienedioic acid hydrolase, EC 3.7.1.14
   H2O + 2-Hydroxy-6-oxonona-2,4-diene-1,9-dioate => H+ + 2-Oxopent-4-enoate + Succinate  (cytosol)
   Genes: lcl_U00096_3_prot_AAC73452_3_342

40. Arabinose-5-phosphate isomerase, EC 5.3.1.13
   D-Ribulose 5-phosphate <=> D-Arabinose 5-phosphate  (cytosol)
   Genes: lcl_U00096_3_prot_AAC75614_2_2534 or lcl_U00096_3_prot_AAC75750_2_2661 or lcl_U00096_3_prot_AAC76229_1_3133

41. Alpha-amylase
   1,4-alpha-D-glucan => Maltohexaose  (cytosol)
   Genes: lcl_U00096_3_prot_AAC74994_1_1920

42. Amylomaltase (maltohexaose), EC 2.4.1.25
   Maltose + Maltohexaose => D-Glucose + Maltoheptaose  (cytosol)
   Genes: lcl_U00096_3_prot_AAC76441_1_3342

43. Xylose isomerase, EC 5.3.1.5
   D-Glucose <=> D-Fructose  (cytosol)
   Genes: lcl_U00096_3_prot_AAC76589_1_3495

44. Hexokinase (D-fructose:ATP), EC 2.7.1.1, 2.7.1.4
   ATP + D-Fructose => ADP + D-Fructose 6-phosphate + H+  (cytosol)
   Genes: lcl_U00096_3_prot_AAC73497_2_386 or lcl_U00096_3_prot_AAC74842_2_1761

45. Allulose 6-phosphate epimerase, EC 5.1.3.-
   Allulose 6-phosphate <=> D-Fructose 6-phosphate  (cytosol)
   Genes: lcl_U00096_3_prot_AAC77046_1_3994

46. D-fructose 6-phosphate phosphatase
   D-Fructose 6-phosphate + H2O => D-Fructose + Phosphate  (cytosol)
   Genes: lcl_U00096_3_prot_AAC73909_1_797 or lcl_U00096_3_prot_AAC75353_2_2269 or lcl_U00096_3_prot_AAC75737_1_2648 or lcl_U00096_3_prot_AAC76720_1_3635 or lcl_U00096_3_prot_AAT48225_1_3754

47. Mannitol-1-phosphate 5-dehydrogenase, EC 1.1.1.17
   D-Mannitol 1-phosphate + NAD+ <=> D-Fructose 6-phosphate + H+ + NADH  (cytosol)
   Genes: lcl_U00096_3_prot_AAC76624_1_3531

48. Mannose-6-phosphate isomerase, EC 5.3.1.8
   D-Mannose 6-phosphate <=> D-Fructose 6-phosphate  (cytosol)
   Genes: lcl_U00096_3_prot_AAC74685_1_1603

49. Sorbitol-6-phosphate dehydrogenase, EC 1.1.1.140
   NAD+ + D-Sorbitol 6-phosphate <=> D-Fructose 6-phosphate + H+ + NADH  (cytosol)
   Genes: lcl_U00096_3_prot_AAC75747_1_2658

50. Maltodextrin glucosidase (maltoheptaose), EC 3.2.1.20
   H2O + Maltoheptaose => D-Glucose + Maltohexaose  (cytosol)
   Genes: lcl_U00096_3_prot_AAC73506_2_394

51. Maltodextrin glucosidase (maltohexaose), EC 3.2.1.20
   H2O + Maltohexaose => D-Glucose + Maltopentaose  (cytosol)
   Genes: lcl_U00096_3_prot_AAC73506_2_394

52. Amylomaltase (maltopentaose), EC 2.4.1.25
   Maltose + Maltopentaose => D-Glucose + Maltohexaose  (cytosol)
   Genes: lcl_U00096_3_prot_AAC76441_1_3342

53. Maltodextrin phosphorylase (maltohexaose), EC 2.4.1.1
   Maltohexaose + Phosphate <=> D-Glucose 1-phosphate + Maltopentaose  (cytosol)
   Genes: lcl_U00096_3_prot_AAT48180_1_3343

54. Maltodextrin phosphorylase (maltopentaose), EC 2.4.1.1
   Maltopentaose + Phosphate <=> D-Glucose 1-phosphate + Maltotetraose  (cytosol)
   Genes: lcl_U00096_3_prot_AAT48180_1_3343

55. Maltodextrin phosphorylase (maltoheptaose), EC 2.4.1.1
   Maltoheptaose + Phosphate <=> D-Glucose 1-phosphate + Maltohexaose  (cytosol)
   Genes: lcl_U00096_3_prot_AAT48180_1_3343

56. Phosphoglucomutase, EC 5.4.2.2, 5.4.2.5, 5.4.2.8
   D-Glucose 1-phosphate <=> D-Glucose 6-phosphate  (cytosol)
   Genes: lcl_U00096_3_prot_AAC73782_1_668 or lcl_U00096_3_prot_AAC74399_1_1300 or lcl_U00096_3_prot_AAC75737_1_2648

57. Fructoselysine phosphate deglycase
   Fructoselysine Phosphate + H2O <=> D-Glucose 6-phosphate + L-Lysine  (cytosol)
   Genes: lcl_U00096_3_prot_AAC76396_2_3298

58. Alpha,alpha-trehalose-phosphate synthase (UDP-forming), EC 2.4.1.15
   D-Glucose 6-phosphate + UDPglucose => H+ + Alpha,alpha'-Trehalose 6-phosphate + UDP  (cytosol)
   Genes: lcl_U00096_3_prot_AAC74966_1_1891

59. Trehalose-6-phosphate hydrolase, EC 3.2.1.122, 3.2.1.93
   H2O + Alpha,alpha'-Trehalose 6-phosphate => D-Glucose 6-phosphate + D-Glucose  (cytosol)
   Genes: lcl_U00096_3_prot_AAC77196_1_4143

60. Trehalose-phosphatase, EC 3.1.3.12
   H2O + Alpha,alpha'-Trehalose 6-phosphate => Phosphate + Trehalose  (cytosol)
   Genes: lcl_U00096_3_prot_AAC74967_1_1892

61. Alpha,alpha-trehalase, EC 3.2.1.28
   H2O + Trehalose => 2 D-Glucose  (cytosol)
   Genes: lcl_U00096_3_prot_AAC76544_1_3447

62. UDPglucose--hexose-1-phosphate uridylyltransferase, EC 2.7.7.12
   Alpha-D-Galactose 1-phosphate + UDPglucose <=> D-Glucose 1-phosphate + UDPgalactose  (cytosol)
   Genes: lcl_U00096_3_prot_AAC73845_1_731

63. UDPglucose 4-epimerase, EC 5.1.3.2
   UDPglucose <=> UDPgalactose  (cytosol)
   Genes: lcl_U00096_3_prot_AAC73846_1_732 or lcl_U00096_3_prot_AAC75364_1_2280

64. Amylomaltase (maltotetraose), EC 2.4.1.25
   Maltose + Maltotetraose => D-Glucose + Maltopentaose  (cytosol)
   Genes: lcl_U00096_3_prot_AAC76441_1_3342

65. Maltodextrin glucosidase (maltopentaose), EC 3.2.1.20, 3.2.1.74
   H2O + Maltopentaose => D-Glucose + Maltotetraose  (cytosol)
   Genes: lcl_U00096_3_prot_AAC73506_2_394

66. Maltodextrin glucosidase (maltotetraose)
   H2O + Maltotetraose => D-Glucose + Maltotriose  (cytosol)
   Genes: lcl_U00096_3_prot_AAC73506_2_394

67. Amylomaltase (maltotriose), EC 2.4.1.25
   Maltose + Maltotriose => D-Glucose + Maltotetraose  (cytosol)
   Genes: lcl_U00096_3_prot_AAC76441_1_3342

68. Maltodextrin glucosidase (maltotriose), EC 3.2.1.20
   H2O + Maltotriose => D-Glucose + Maltose  (cytosol)
   Genes: lcl_U00096_3_prot_AAC73506_2_394

69. Alpha-amylase (periplasm)
   1,4-alpha-D-glucan => Maltohexaose  (periplasm)
   Genes: lcl_U00096_3_prot_AAC76595_1_3502

70. Arbutin 6-phosphate glucohydrolase, EC 3.2.1.86
   Arbutin 6-phosphate + H2O => D-Glucose 6-phosphate + Hydroquinone  (cytosol)
   Genes: lcl_U00096_3_prot_AAC75758_1_2669 or lcl_U00096_3_prot_AAC75939_1_2845 or lcl_U00096_3_prot_AAC76744_1_3661

71. N-acetylmuramate 6-phosphate hydrolase, EC 4.2.1.126
   N-acetylmuramate 6-phosphate + H2O => N-Acetyl-D-glucosamine 6-phosphate + D-Lactate  (cytosol)
   Genes: lcl_U00096_3_prot_AAC75481_1_2398

72. N-acetylglucosamine-6-phosphate deacetylase, EC 3.5.1.25
   N-Acetyl-D-glucosamine 6-phosphate + H2O => Acetate + D-Glucosamine 6-phosphate  (cytosol)
   Genes: lcl_U00096_3_prot_AAC73771_1_656

73. Glucosamine-6-phosphate deaminase, EC 3.5.99.6
   D-Glucosamine 6-phosphate + H2O => D-Fructose 6-phosphate + Ammonium  (cytosol)
   Genes: lcl_U00096_3_prot_AAC73772_1_657 or lcl_U00096_3_prot_AAT48202_1_3658

74. N-acetylmannosamine 6-phosphate epimerase, EC 5.1.3.9
   N-Acetyl-D-mannosamine 6-phosphate <=> N-Acetyl-D-glucosamine 6-phosphate  (cytosol)
   Genes: lcl_U00096_3_prot_AAC76255_1_3159

75. N-Acetylneuraminate lyase, EC 4.1.3.3
   N-Acetylneuraminate => N-Acetyl-D-mannosamine + Pyruvate  (cytosol)
   Genes: lcl_U00096_3_prot_AAC76257_1_3161

76. N-acetyl-D-mannosamine kinase, EC 2.7.1.60
   N-Acetyl-D-mannosamine + ATP => N-Acetyl-D-mannosamine 6-phosphate + ADP + H+  (cytosol)
   Genes: lcl_U00096_3_prot_AAC76254_2_3158

77. Adenosine hydrolase, EC 3.2.2.1, 3.2.2.7, 3.2.2.8
   Adenosine + H2O => Adenine + D-Ribose  (cytosol)
   Genes: lcl_U00096_3_prot_AAC73141_1_30

78. Ribokinase, EC 2.7.1.15
   ATP + D-Ribose => ADP + H+ + Alpha-D-Ribose 5-phosphate  (cytosol)
   Genes: lcl_U00096_3_prot_AAC76775_1_3692

79. Phosphopentomutase, EC 5.4.2.2, 5.4.2.7
   Alpha-D-Ribose 1-phosphate <=> Alpha-D-Ribose 5-phosphate  (cytosol)
   Genes: lcl_U00096_3_prot_AAC76405_1_3306 or lcl_U00096_3_prot_AAC77336_1_4282

80. Ribose 5-phosphate phosphatase
   H2O + Alpha-D-Ribose 5-phosphate => Phosphate + D-Ribose  (cytosol)
   Genes: lcl_U00096_3_prot_AAC73769_1_654 or lcl_U00096_3_prot_AAC73909_1_797 or lcl_U00096_3_prot_AAC75353_2_2269 or lcl_U00096_3_prot_AAC75737_1_2648 or lcl_U00096_3_prot_AAC76720_1_3635

81. Aldehyde dehydrogenase (phenylacetaldehyde, NAD), EC 1.2.1.39, 1.2.1.5
   H2O + NAD+ + Phenylacetaldehyde <=> 2 H+ + NADH + Phenylacetic acid  (cytosol)
   Genes: lcl_U00096_3_prot_AAC74467_2_1371

82. Phenylacetate-CoA ligase, EC 6.2.1.30
   ATP + CoA + Phenylacetic acid => AMP + Phenylacetyl-CoA + Diphosphate  (cytosol)
   Genes: lcl_U00096_3_prot_AAC74480_1_1384

83. Ring 1,2-phenylacetyl-CoA epoxidase (NADPH)
   H+ + NADPH + O2 + Phenylacetyl-CoA => H2O + NADP+ + Ring 1,2-epoxyphenylacetyl-CoA  (cytosol)
   Genes: lcl_U00096_3_prot_AAC74033_1_922 or (lcl_U00096_3_prot_AAC74470_1_1374 and lcl_U00096_3_prot_AAC74471_1_1375 and lcl_U00096_3_prot_AAC74472_1_1376 and lcl_U00096_3_prot_AAC74473_4_1377 and lcl_U00096_3_prot_AAC74474_1_1378)

84. Ring 1,2-epoxyphenylacetyl-CoA isomerase (oxepin-CoA forming)
   Ring 1,2-epoxyphenylacetyl-CoA <=> 2-oxepin-2(3H)-ylideneacetyl-CoA  (cytosol)
   Genes: lcl_U00096_3_prot_AAC74476_1_1380

85. Oxepin-CoA hydrolase/ 3-oxo-5,6-dehydrosuberyl-CoA semialdehyde dehydrogenase (NADP+)
   2-oxepin-2(3H)-ylideneacetyl-CoA + 2 H2O + NADP+ => 3-oxo-5,6-dehydrosuberyl-CoA + 2 H+ + NADPH  (cytosol)
   Genes: lcl_U00096_3_prot_AAC74469_1_1373

86. 3-oxo-5,6-dehydrosuberyl-CoA thiolase, EC 2.3.1.223
   3-oxo-5,6-dehydrosuberyl-CoA + CoA => 2,3-dehydroadipyl-CoA + Acetyl-CoA  (cytosol)
   Genes: lcl_U00096_3_prot_AAC74476_1_1380 and lcl_U00096_3_prot_AAC74479_1_1383

87. 2,3-dehydroadipyl-CoA hydratase, EC 4.2.1.17
   2,3-dehydroadipyl-CoA + H2O <=> (3S)-3-Hydroxyadipyl-CoA  (cytosol)
   Genes: lcl_U00096_3_prot_AAC74475_1_1379 or lcl_U00096_3_prot_AAC75401_1_2315 or lcl_U00096_3_prot_AAC76849_1_3772

88. 3-hydroxyadipyl-CoA dehydrogenase (NAD+), EC 1.1.1.157, 1.1.1.35
   (3S)-3-Hydroxyadipyl-CoA + NAD+ <=> H+ + NADH + 3-Oxoadipyl-CoA  (cytosol)
   Genes: lcl_U00096_3_prot_AAC74477_1_1381

89. Acetyl-CoA:acetoacetyl-CoA transferase, EC 2.8.3.8, 2.8.3.9
   Acetoacetate + Acetyl-CoA => Acetoacetyl-CoA + Acetate  (cytosol)
   Genes: lcl_U00096_3_prot_AAC74764_1_1684 or (lcl_U00096_3_prot_AAC75281_1_2197 and lcl_U00096_3_prot_AAC75282_1_2198)

90. Acetyl-CoA:butyrate-CoA transferase, EC 2.8.3.8
   Acetyl-CoA + Butyrate (n-C4:0) => Acetate + Butanoyl-CoA  (cytosol)
   Genes: lcl_U00096_3_prot_AAC75281_1_2197 and lcl_U00096_3_prot_AAC75282_1_2198

91. Acetyl-CoA:hexanoate-CoA transferase, EC 2.8.3.8
   Acetyl-CoA + Hexanoate (n-C6:0) => Acetate + Hexanoyl-CoA (n-C6:0CoA)  (cytosol)
   Genes: lcl_U00096_3_prot_AAC75281_1_2197 and lcl_U00096_3_prot_AAC75282_1_2198

92. Phenylacetyl-CoA thioesterase
   H2O + Phenylacetyl-CoA => CoA + H+ + Phenylacetic acid  (cytosol)
   Genes: lcl_U00096_3_prot_AAC74478_1_1382

93. Aldehyde dehydrogenase (propanal, NADP)
   H2O + NADP+ + Propanal => 2 H+ + NADPH + Propionate (n-C3:0)  (cytosol)
   Genes: lcl_U00096_3_prot_AAC76047_1_2953 or lcl_U00096_3_prot_AAC76612_2_3519 or lcl_U00096_3_prot_AAC77226_2_4173

94. Aldehyde dehydrogenase (butanal, NAD)
   Butanal + H2O + NAD+ => Butyrate (n-C4:0) + 2 H+ + NADH  (cytosol)

95. Allose kinase, EC 2.7.1.55
   D-Allose + ATP => ADP + D-Allose 6-phosphate + H+  (cytosol)
   Genes: lcl_U00096_3_prot_AAC77045_1_3993

96. Allose 6-phosphate isomerase, EC 5.3.1.6
   D-Allose 6-phosphate <=> Allulose 6-phosphate  (cytosol)
   Genes: lcl_U00096_3_prot_AAC77051_1_3999

97. Altronate hydrolase, EC 4.2.1.7
   D-Altronate => 2-Dehydro-3-deoxy-D-gluconate + H2O  (cytosol)
   Genes: lcl_U00096_3_prot_AAC76126_1_3033

98. 2-dehydro-3-deoxygluconokinase, EC 2.7.1.178, 2.7.1.45
   2-Dehydro-3-deoxy-D-gluconate + ATP => 2-Dehydro-3-deoxy-D-gluconate 6-phosphate + ADP + H+  (cytosol)
   Genes: lcl_U00096_3_prot_AAC75161_1_2077 or lcl_U00096_3_prot_AAC76551_2_3454

99. L-fucose isomerase, EC 5.3.1.3
   D Arabinose <=> D-Ribulose  (cytosol)
   Genes: lcl_U00096_3_prot_AAC75844_1_2755

100. L-arabinose isomerase, EC 5.3.1.4, 5.3.1.5
   L-Arabinose <=> L-Ribulose  (cytosol)
   Genes: lcl_U00096_3_prot_AAC73173_1_62

101. L-ribulokinase (L-ribulose), EC 2.7.1.16
   ATP + L-Ribulose => ADP + H+ + L-Ribulose 5-phosphate  (cytosol)
   Genes: lcl_U00096_3_prot_AAC73174_1_63

102. L-ribulose-phosphate 4-epimerase, EC 5.1.3.4
   L-Ribulose 5-phosphate <=> D-Xylulose 5-phosphate  (cytosol)
   Genes: lcl_U00096_3_prot_AAC73172_1_61 or lcl_U00096_3_prot_AAC76607_1_3514 or lcl_U00096_3_prot_AAC77155_1_4106